One subsystem of AGORA2 Capnocytophaga sp oral taxon 336 str F0502, a genome-scale metabolic model of Capnocytophaga sp oral taxon 336 str F0502, version 2.01: 8 reactions and 5 genes.

1. Erythrose 4-phosphate dehydrogenase, EC 1.2.1.72
   D-Erythrose 4-phosphate + Water + Nicotinamide adenine dinucleotide <-> 4-Phospho-D-erythronate + 2 proton + Nicotinamide adenine dinucleotide - reduced  (cytosol)
   Genes: HMPREF1528_RS04875

2. pyridoxine 5-phosphate synthase, EC 2.6.99.2
   3-Amino-2-oxopropyl phosphate + 1-deoxy-D-xylulose 5-phosphate -> 2 Water + proton + Pyridoxine 5-phosphate + hydrogenphosphate  (cytosol)
   Genes: HMPREF1528_RS02145

3. Pyridoxine 5-Phosphate Oxidase, EC 1.4.3.5
   O2 + Pyridoxine 5-phosphate -> Hydrogen peroxide + Pyridoxal 5-phosphate  (cytosol)
   Genes: HMPREF1528_RS11015

4. pyridoxine 5-phosphate oxidase (anaerboic, EC 1.4.3.5
   Nicotinamide adenine dinucleotide + Pyridoxine 5-phosphate -> proton + Nicotinamide adenine dinucleotide - reduced + Pyridoxal 5-phosphate  (cytosol)

5. Pyridoxine biosynthesis glutamine amidotransferase, EC 2.4.2.-
   Glyceraldehyde 3-phosphate + L-glutamine + D-ribulose 5-phosphate(2-) -> L-glutamate + 3 Water + proton + hydrogenphosphate + Pyridoxal 5-phosphate  (cytosol)

6. O-Phospho-4-hydroxy-L-threonine:2-oxoglutarate aminotransferase, EC 2.6.1.52
   L-glutamate + 2-Oxo-3-hydroxy-4-phosphobutanoate <-> 2-Oxoglutarate + O-Phospho-4-hydroxy-L-threonine  (cytosol)
   Genes: HMPREF1528_RS09330

7. NAD-dependent threonine 4-phosphate dehydrogenase, EC 1.1.1.262
   Nicotinamide adenine dinucleotide + O-Phospho-4-hydroxy-L-threonine <-> 2-Amino-3-oxo-4-phosphonooxybutyrate + proton + Nicotinamide adenine dinucleotide - reduced  (cytosol)
   Genes: HMPREF1528_RS08680

8. Pyridoxamine 5-Phosphate Oxidase, EC 1.4.3.5
   Water + O2 + Pyridoxamine 5-phosphate -> Hydrogen peroxide + Ammonium + Pyridoxal 5-phosphate  (cytosol)
   Genes: HMPREF1528_RS11015

Subsystem: Vitamin B6 metabolism